GCA_010669225.1 (dienerlab/2026_strain_course): pyruvate fermentation to (S)-acetoin
Organism: an organism or community that the file does not name
7 reactions and 1 gene.

1. pyruvate:pyruvate acetaldehydetransferase (decarboxylating) (rxn00003_c0), EC 2.2.1.6
   H+ + 2 Pyruvate -> CO2 + ALCTT  (cytosol)
   Genes: CP048627_1_1788

2. 2-Acetolactate pyruvate-lyase (carboxylating) (rxn02185_c0), EC 2.2.1.6
   ALCTT + TPP <-> Pyruvate + 2-Hydroxyethyl-ThPP  (cytosol)
   Genes: CP048627_1_1788

3. pyruvate:thiamin diphosphate acetaldehydetransferase (decarboxylating) (rxn00011_c0), EC 2.2.1.6
   H+ + Pyruvate + TPP -> CO2 + 2-Hydroxyethyl-ThPP  (cytosol)
   Genes: CP048627_1_1788

4. (S)-2-Aceto-2-hydroxybutanoate pyruvate-lyase (carboxylating) (rxn03194_c0), EC 2.2.1.6
   2-Hydroxyethyl-ThPP + 2-Oxobutyrate <-> TPP + 2-Aceto-2-hydroxybutanoate  (cytosol)
   Genes: CP048627_1_1788

5. (S)-2-Acetolactate pyruvate-lyase (carboxylating) (rxn15491_c0), EC 2.2.1.6
   TPP + (2S)-2-hydroxy-2-methyl-3-oxobutanoate <-> Pyruvate + 2-Hydroxyethyl-ThPP  (cytosol)
   Genes: CP048627_1_1788

6. pyruvate:2-oxobutanoate acetaldehydetransferase (decarboxylating) (rxn08043_c0), EC 2.2.1.6
   H+ + Pyruvate + 2-Oxobutyrate -> CO2 + 2-Aceto-2-hydroxybutanoate  (cytosol)
   Genes: CP048627_1_1788

7. pyruvate:pyruvate acetaldehydetransferase (decarboxylating) (rxn15021_c0), EC 2.2.1.6
   H+ + 2 Pyruvate -> CO2 + (2S)-2-hydroxy-2-methyl-3-oxobutanoate  (cytosol)
   Genes: CP048627_1_1788